One subsystem of Path2Models BMID000000141910, a genome-scale metabolic model of Streptococcus mutans serotype c (strain NN2025): 1 reaction and 4 genes.
The model assigns no subsystems; reactions are grouped by the KEGG pathway of their KEGG reaction, so a group may be only a fragment of its pathway. Arrows are two-way because the pipeline did not curate directions.

1. Acetyl-CoA:carbon-dioxide ligase (ADP-forming), EC 6.4.1.2
   H(+) + malonyl-CoA(5-) + ADP + phosphate ⇌ acetyl-CoA(4-) + ATP + bicarbonate  (intracellular)
   Genes: SmuNN2025_0385 or SmuNN2025_0387 or SmuNN2025_0388 or SmuNN2025_0389

Genes: SmuNN2025_0385, SmuNN2025_0387, SmuNN2025_0388, SmuNN2025_0389

Subsystem: Aflatoxin biosynthesis